A KEGG organism pathway
Organism: Synechococcus sp. CBW1107 (Prokaryotes > Bacteria > Cyanobacteriota > Synechococcus)
Genes are placed on KEGG's reference pathway by orthology. The organism may not use every step.
Only part of this genome's gene assignments is listed here.

## Reactions
  5'-Phosphoribosyl-N-formylglycinamide => 2-(Formamido)-N1-(5'-phosphoribosyl)acetamidine. ATP + 5'-Phosphoribosyl-N-formylglycinamide + L-Glutamine + H2O <=> ADP + Orthophosphate + 2-(Formamido)-N1-(5'-phosphoribosyl)acetamidine + L-Glutamate (R04463, EC 6.3.5.3). Catalysed by phosphoribosylformylglycinamidine synthase subunit PurL: purL (I1E95_07350).
  Xanthosine 5'-phosphate => GMP. ATP + Xanthosine 5'-phosphate + Ammonia <=> AMP + Diphosphate + GMP (R01230, EC 6.3.5.2). Catalysed by GMP synthase (glutamine-hydrolysing): guaA (I1E95_07945).
  Xanthosine 5'-phosphate => GMP. ATP + Xanthosine 5'-phosphate + L-Glutamine + H2O <=> AMP + Diphosphate + GMP + L-Glutamate (R01231, EC 6.3.5.2). Catalysed by GMP synthase (glutamine-hydrolysing): guaA.
  Urea => HCO3- + Ammonia. Urea + 2 H2O <=> HCO3- + 2 Ammonia (R13420, EC 3.5.1.5). Catalysed by urease subunit alpha: ureC (I1E95_08480).

This pathway is Purine metabolism - Synechococcus sp. CBW1107.
KEGG pathway sycb00230
Class: Metabolism > Nucleotide metabolism

## Modules complete in this genome
  De novo purine biosynthesis, PRPP + glutamine => IMP (M00048)
